One subsystem of EMBL GEMs Lactobacillus versmoldensis DSM 14857 KCTC 3814, a genome-scale metabolic model of Lactobacillus versmoldensis DSM 14857 KCTC 3814: 8 reactions and 8 genes.
The model file names no subsystems; reactions are grouped by the subsystem or pathway that their identifiers have in BiGG, VMH, KEGG or MetaCyc, so a group may be only a fragment of its pathway.

1. D-serine dehydrogenase
   NADP+ + D-Serine <=> 2-Aminomalonate semialdehyde + H+ + NADPH  (cytosol)
   Genes: WP_010623759.1

2. L-serine dehydrogenase, EC 1.1.1.276
   NADP+ + L-Serine <=> 2-Aminomalonate semialdehyde + H+ + NADPH  (cytosol)
   Genes: WP_010623759.1 or WP_056938095.1

3. Glycerate kinase, EC 2.7.1.31
   ATP + (R)-Glycerate => D-Glycerate 2-phosphate + ADP + H+  (cytosol)
   Genes: WP_010625429.1

4. Phosphoglycerate dehydrogenase, EC 1.1.1.95
   3-Phospho-D-glycerate + NAD+ => 3-Phosphohydroxypyruvate + H+ + NADH  (cytosol)
   Genes: WP_010625156.1

5. Phosphoserine transaminase, EC 2.6.1.52
   3-Phosphohydroxypyruvate + L-Glutamate => 2-Oxoglutarate + O-Phospho-L-serine  (cytosol)
   Genes: WP_010624884.1 or WP_010625157.1

6. Phosphoserine phosphatase (L-serine), EC 3.1.3.3
   H2O + O-Phospho-L-serine => Phosphate + L-Serine  (cytosol)
   Genes: WP_010624382.1

7. Glycine hydroxymethyltransferase, reversible, EC 2.1.2.1
   L-Serine + 5,6,7,8-Tetrahydrofolate <=> Glycine + H2O + 5,10-Methylenetetrahydrofolate  (cytosol)
   Genes: WP_010623987.1

8. Glycine C-acetyltransferase, EC 2.3.1.37
   Acetyl-CoA + Glycine <=> L-2-Amino-3-oxobutanoate + CoA  (cytosol)

Genes: WP_010623759.1, WP_010623987.1, WP_010625429.1, WP_056938095.1, WP_010625156.1, WP_010624884.1, WP_010625157.1, WP_010624382.1

Subsystem: Glycine and Serine Metabolism